Pathway: Peptidoglycan biosynthesis - Helicobacter pylori G27
KEGG pathway hpg00550
Organism: Helicobacter pylori G27 (Prokaryotes > Bacteria > Campylobacterota > Helicobacter)
The steps and any description are KEGG's general ones. This genome's genes are matched to them by orthology.
Class: Metabolism > Glycan biosynthesis and metabolism

Peptidoglycan is a macromolecule made of long aminosugar strands cross-linked by short peptides. It forms the cell wall in bacteria surrounding the cytoplasmic membrane. The glycan strands are typically comprised of repeating N-acetylglucosamine (GlcNAc) and N-acetylmuramic acid (MurNAc) disaccharides. Each MurNAc is linked to a peptide of three to five amino acid residues. Disaccharide subunits are first assembled on the cytoplasmic side of the bacterial membrane on a polyisoprenoid anchor (lipid I and II). Polymerization of disaccharide subunits by transglycosylases and cross-linking of glycan strands by transpeptidases occur on the other side of the membrane. Bacterial cell wall biosynthesis inhibitors form a major class of antibiotics.

Reactions:
UDP-N-acetyl-alpha-D-glucosamine => UDP-N-acetyl-3-(1-carboxyvinyl)-D-glucosamine. Phosphoenolpyruvate + UDP-N-acetyl-alpha-D-glucosamine <=> UDP-N-acetyl-3-(1-carboxyvinyl)-D-glucosamine + Orthophosphate (R00660, EC 2.5.1.7). Catalysed by UDP-N-acetylglucosamine 1-carboxyvinyltransferase: HPG27_610.
UDP-N-acetyl-3-(1-carboxyvinyl)-D-glucosamine => UDP-N-acetylmuramate. UDP-N-acetylmuramate + NAD+ <=> UDP-N-acetyl-3-(1-carboxyvinyl)-D-glucosamine + NADH + H+ (R03191, EC 1.3.1.98). Catalysed by UDP-N-acetylmuramate dehydrogenase: HPG27_1341.
UDP-N-acetylmuramate => UDP-N-acetylmuramoyl-L-alanine. ATP + UDP-N-acetylmuramate + L-Alanine <=> ADP + Orthophosphate + UDP-N-acetylmuramoyl-L-alanine (R03193, EC 6.3.2.8). Catalysed by UDP-N-acetylmuramate--alanine ligase: HPG27_584.
UDP-N-acetylmuramoyl-L-alanine => UDP-N-acetylmuramoyl-L-alanyl-D-glutamate. ATP + UDP-N-acetylmuramoyl-L-alanine + D-Glutamate <=> ADP + Orthophosphate + UDP-N-acetylmuramoyl-L-alanyl-D-glutamate (R02783, EC 6.3.2.9). Catalysed by UDP-N-acetylmuramoylalanine--D-glutamate ligase: HPG27_454.
UDP-N-acetylmuramoyl-L-alanyl-gamma-D-glutamyl-L-lysine + D-Alanyl-D-alanine => UDPMurNAc(oyl-L-Ala-D-gamma-Glu-L-Lys-D-Ala-D-Ala). ATP + UDP-N-acetylmuramoyl-L-alanyl-gamma-D-glutamyl-L-lysine + D-Alanyl-D-alanine <=> ADP + Orthophosphate + UDPMurNAc(oyl-L-Ala-D-gamma-Glu-L-Lys-D-Ala-D-Ala) (R04573, EC 6.3.2.10). Catalysed by UDP-N-acetylmuramoyl-tripeptide--D-alanyl-D-alanine ligase: HPG27_696.
UDPMurNAc(oyl-L-Ala-D-gamma-Glu-L-Lys-D-Ala-D-Ala) + di-trans,poly-cis-Undecaprenyl phosphate => MurAc(oyl-L-Ala-D-gamma-Glu-L-Lys-D-Ala-D-Ala)-diphospho-undecaprenol. UDPMurNAc(oyl-L-Ala-D-gamma-Glu-L-Lys-D-Ala-D-Ala) + di-trans,poly-cis-Undecaprenyl phosphate <=> UMP + MurAc(oyl-L-Ala-D-gamma-Glu-L-Lys-D-Ala-D-Ala)-diphospho-undecaprenol (R05629, EC 2.7.8.13). Catalysed by phospho-N-acetylmuramoyl-pentapeptide-transferase: HPG27_453.
MurAc(oyl-L-Ala-D-gamma-Glu-L-Lys-D-Ala-D-Ala)-diphospho-undecaprenol => Undecaprenyl-diphospho-N-acetylmuramoyl-(N-acetylglucosamine)-L-alanyl-gamma-D-glutamyl-L-lysyl-D-alanyl-D-alanine. MurAc(oyl-L-Ala-D-gamma-Glu-L-Lys-D-Ala-D-Ala)-diphospho-undecaprenol + UDP-N-acetyl-alpha-D-glucosamine <=> Undecaprenyl-diphospho-N-acetylmuramoyl-(N-acetylglucosamine)-L-alanyl-gamma-D-glutamyl-L-lysyl-D-alanyl-D-alanine + UDP (R05662, EC 2.4.1.227). Catalysed by UDP-N-acetylglucosamine--N-acetylmuramyl-(pentapeptide) pyrophosphoryl-undecaprenol N-acetylglucosamine transferase: HPG27_1099.
UDP-N-acetylmuramoyl-L-alanyl-D-glutamate => UDP-N-acetylmuramoyl-L-alanyl-gamma-D-glutamyl-meso-2,6-diaminopimelate. ATP + UDP-N-acetylmuramoyl-L-alanyl-D-glutamate + meso-2,6-Diaminoheptanedioate <=> ADP + Orthophosphate + UDP-N-acetylmuramoyl-L-alanyl-gamma-D-glutamyl-meso-2,6-diaminopimelate (R02788, EC 6.3.2.13). Catalysed by UDP-N-acetylmuramoyl-L-alanyl-D-glutamate--2,6-diaminopimelate ligase: HPG27_1417.
UDP-N-acetylmuramoyl-L-alanyl-gamma-D-glutamyl-meso-2,6-diaminopimelate + D-Alanyl-D-alanine => UDP-N-acetylmuramoyl-L-alanyl-D-glutamyl-6-carboxy-L-lysyl-D-alanyl-D-alanine. ATP + UDP-N-acetylmuramoyl-L-alanyl-gamma-D-glutamyl-meso-2,6-diaminopimelate + D-Alanyl-D-alanine <=> ADP + Orthophosphate + UDP-N-acetylmuramoyl-L-alanyl-D-glutamyl-6-carboxy-L-lysyl-D-alanyl-D-alanine (R04617, EC 6.3.2.10). Catalysed by UDP-N-acetylmuramoyl-tripeptide--D-alanyl-D-alanine ligase: HPG27_696.
UDP-N-acetylmuramoyl-L-alanyl-D-glutamyl-6-carboxy-L-lysyl-D-alanyl-D-alanine + di-trans,poly-cis-Undecaprenyl phosphate => Undecaprenyl-diphospho-N-acetylmuramoyl-L-alanyl-D-glutamyl-meso-2,6-diaminopimeloyl-D-alanyl-D-alanine. UDP-N-acetylmuramoyl-L-alanyl-D-glutamyl-6-carboxy-L-lysyl-D-alanyl-D-alanine + di-trans,poly-cis-Undecaprenyl phosphate <=> UMP + Undecaprenyl-diphospho-N-acetylmuramoyl-L-alanyl-D-glutamyl-meso-2,6-diaminopimeloyl-D-alanyl-D-alanine (R05630, EC 2.7.8.13). Catalysed by phospho-N-acetylmuramoyl-pentapeptide-transferase: HPG27_453.
Undecaprenyl-diphospho-N-acetylmuramoyl-L-alanyl-D-glutamyl-meso-2,6-diaminopimeloyl-D-alanyl-D-alanine => Undecaprenyl-diphospho-N-acetylmuramoyl-(N-acetylglucosamine)-L-alanyl-D-glutamyl-meso-2,6-diaminopimeloyl-D-alanyl-D-alanine. Undecaprenyl-diphospho-N-acetylmuramoyl-L-alanyl-D-glutamyl-meso-2,6-diaminopimeloyl-D-alanyl-D-alanine + UDP-N-acetyl-alpha-D-glucosamine <=> Undecaprenyl-diphospho-N-acetylmuramoyl-(N-acetylglucosamine)-L-alanyl-D-glutamyl-meso-2,6-diaminopimeloyl-D-alanyl-D-alanine + UDP (R05032, EC 2.4.1.227). Catalysed by UDP-N-acetylglucosamine--N-acetylmuramyl-(pentapeptide) pyrophosphoryl-undecaprenol N-acetylglucosamine transferase: HPG27_1099.
UDP-N-acetyl-3-(1-carboxyvinyl)-D-glucosamine => UDP-N-acetylmuramate. UDP-N-acetylmuramate + NADP+ <=> UDP-N-acetyl-3-(1-carboxyvinyl)-D-glucosamine + NADPH + H+ (R03192, EC 1.3.1.98). Catalysed by UDP-N-acetylmuramate dehydrogenase: HPG27_1341.
D-Alanine <=> D-Alanyl-D-alanine. ATP + 2 D-Alanine <=> ADP + Orthophosphate + D-Alanyl-D-alanine (R01150, EC 6.3.2.4). Catalysed by D-alanine-D-alanine ligase: HPG27_694.
trans,trans-Farnesyl diphosphate => di-trans,poly-cis-Undecaprenyl diphosphate. trans,trans-Farnesyl diphosphate + 8 Isopentenyl diphosphate <=> di-trans,poly-cis-Undecaprenyl diphosphate + 8 Diphosphate (R06447, EC 2.5.1.31). Catalysed by undecaprenyl diphosphate synthase: HPG27_1165.

Other genes on the map:
HPG27_557: penicillin-binding protein 1A [K05366; EC 2.4.99.28, 3.4.16.4]
HPG27_1498: cell division protein [K03588; EC 2.4.99.28]
HPG27_699: rod shape-determining protein [K05837; EC 2.4.99.28]
HPG27_1502: penicillin-binding protein 2 [K05515; EC 3.4.16.4]
HPG27_1494: cell division protein [K03587; EC 3.4.16.4]

Compounds on the reference map, across all species:
UDP-N-acetyl-alpha-D-glucosamine; D-Alanine; trans,trans-Farnesyl diphosphate; UDP-N-acetylmuramoyl-L-alanyl-D-glutamate; D-Alanyl-D-alanine; UDP-N-acetylmuramate; UDP-N-acetylmuramoyl-L-alanine; di-trans,poly-cis-Undecaprenyl diphosphate; UDP-N-acetyl-3-(1-carboxyvinyl)-D-glucosamine; UDPMurNAc(oyl-L-Ala-D-gamma-Glu-L-Lys-D-Ala-D-Ala); MurAc(oyl-L-Ala-D-gamma-Glu-L-Lys-D-Ala-D-Ala)-diphospho-undecaprenol; UDP-N-acetylmuramoyl-L-alanyl-gamma-D-glutamyl-meso-2,6-diaminopimelate; UDP-N-acetylmuramoyl-L-alanyl-D-glutamyl-6-carboxy-L-lysyl-D-alanyl-D-alanine; UDP-N-acetylmuramoyl-L-alanyl-gamma-D-glutamyl-L-lysine; Undecaprenyl-diphospho-N-acetylmuramoyl-(N-acetylglucosamine)-L-alanyl-gamma-D-glutamyl-L-lysyl-D-alanyl-D-alanine; Undecaprenyl-diphospho-N-acetylmuramoyl-(N-acetylglucosamine)-L-alanyl-D-isoglutaminyl-L-lysyl-D-alanyl-D-alanine; Undecaprenyl-diphospho-N-acetylmuramoyl-(N-acetylglucosamine)-L-alanyl-D-isoglutaminyl-L-lysyl-(glycyl)5-D-alanyl-D-alanine; Crosslinked peptidoglycan; Undecaprenyl-diphospho-N-acetylmuramoyl-L-alanyl-D-glutamyl-meso-2,6-diaminopimeloyl-D-alanyl-D-alanine; Undecaprenyl-diphospho-N-acetylmuramoyl-(N-acetylglucosamine)-L-alanyl-D-glutamyl-meso-2,6-diaminopimeloyl-D-alanyl-D-alanine; Undecaprenyl-diphospho-N-acetylmuramoyl-(N-acetylglucosamine)-L-alanyl-D-isoglutaminyl-L-lysyl-(glycyl)-D-alanyl-D-alanine; Undecaprenyl-diphospho-N-acetylmuramoyl-(N-acetylglucosamine)-L-alanyl-D-isoglutaminyl-L-lysyl-(glycyl)3-D-alanyl-D-alanine; Undecaprenyl-diphospho-N-acetylmuramoyl-(N-acetylglucosamine)-L-alanyl-gamma-D-glutamyl-L-lysyl-(L-alanyl-L-alanyl)-D-alanyl-D-alanine; Undecaprenyl-diphospho-N-acetylmuramoyl-(N-acetylglucosamine)-L-alanyl-gamma-D-glutamyl-L-lysyl-(L-alanyl)-D-alanyl-D-alanine; di-trans,poly-cis-Undecaprenyl phosphate; di-trans,poly-cis-Undecaprenol; UDP-N-acetyl-alpha-D-muramoyl-L-alanyl-L-glutamate

Related pathways:
D-Amino acid metabolism; Amino sugar and nucleotide sugar metabolism; Terpenoid backbone biosynthesis
